1359162.3 (emmamglass/Bacterial_Pathogens_GENRE_Database): Tryptophan metabolism
Organism: Anaplasma phagocytophilum str. Webster
6 reactions and 3 genes.
The model file names no subsystems; reactions are grouped by the subsystem or pathway that their identifiers have in BiGG, VMH, KEGG or MetaCyc, so a group may be only a fragment of its pathway.
Identifiers like halc:EY643_07630 are KEGG genes, often of other species, which seem to stand in for this genome's matching genes.

1. Tryptamine:Oxygen Oxidoreductase(Deaminating), EC 1.4.3.22, 1.4.3.4, 1.4.3.6
   Tryptamine + H2O + O2 → NH3 + H2O2 + Indoleacetaldehyde  (cytosol)
   Genes: halc:EY643_07630

2. Serotonin Oxidase, EC 1.4.3.4
   Serotonin + H2O + O2 → 5-Hydroxyindoleacetaldehyde + NH3 + H2O2  (cytosol)
   Genes: halc:EY643_07630

3. 3-Hydroxykynurenamine:Oxygen Oxidoreductase(Deaminating)(Flavin-Containing), EC 1.4.3.4
   3-Hydroxykynurenamine + O2 → Quinoline-4,8-diol + NH3 + H2O2  (cytosol)
   Genes: halc:EY643_07630

4. 5-Hydroxykynurenamine:Oxygen Oxidoreductase(Deaminating)(Flavin-Containing), EC 1.4.3.4
   5-Hydroxykynurenamine + O2 → Quinoline-4,6-diol + NH3 + H2O2  (cytosol)
   Genes: halc:EY643_07630

5. 2-Oxoadipate Dehydrogenase Complex, EC 1.2.4.2, 1.8.1.4, 2.3.1.61
   NAD + CoA + 2-Oxoadipate ⇌ Glutaryl-CoA + NADH + CO2  (cytosol)
   Genes: apd:YYY_03975

6. Indole Acetamide Hydrolase, EC 3.5.1.4
   Indole-3-acetamide + H2O → Indoleacetate + NH3  (cytosol)
   Genes: lagg:B0E33_10030

Genes: halc:EY643_07630, apd:YYY_03975, lagg:B0E33_10030